Parabacteroides distasonis ATCC 8503 (maitevs/proyecto_redes): Nucleotide interconversion
Organism: Parabacteroides distasonis ATCC 8503
15 reactions and 10 genes.
The model file names no subsystems; reactions are grouped by the subsystem or pathway that their identifiers have in BiGG, VMH, KEGG or MetaCyc, so a group may be only a fragment of its pathway.

reaction | equation | compartment | EC | gene rule | PMID
CYTDK3: ITPcytidine 5-phosphotransferase | Cytidine + ITP(3-) => CMP + H+ + IDP(3-) | cytosol | - | 435591_18_peg_1654 or 435591_18_peg_3809 | -
23PDE2: 2,3-Cyclic UMP 3-nucleotidohydrolase | 2,3-cyclic UMP(1-) + H2O => 3-UMP(2-) + H+ | cytosol | - | 435591_18_peg_1922 or 435591_18_peg_1470 or 435591_18_peg_1831 | -
23PDE4: 2,3-Cyclic CMP 3-nucleotidohydrolase | 2,3-Cyclic CMP + H2O => 3-cmp + H+ | cytosol | - | 435591_18_peg_1922 or 435591_18_peg_1470 or 435591_18_peg_1831 | -
23PDE7: 2,3-Cyclic AMP 3-nucleotidohydrolase | 2,3-Cyclic AMP + H2O => 3-AMP(2-) + H+ | cytosol | - | 435591_18_peg_1922 or 435591_18_peg_1470 or 435591_18_peg_1831 | -
23PDE9: 2,3-Cyclic GMP 3-nucleotidohydrolase | 2,3-Cyclic GMP + H2O => 3-GMP + H+ | cytosol | - | 435591_18_peg_1922 or 435591_18_peg_1470 or 435591_18_peg_1831 | -
URIDK3: ATP:dUMP Phosphotransferase | ATP-energy + DUMP <=> ADP + DUDP | cytosol | - | 435591_18_peg_3426 | -
ADK11: Adenylate kinase (dUTP) | AMP + DUTP <=> ADP + DUDP | cytosol | - | 435591_13_1882_17_peg | -
r0345: ATP:AMP Phosphotransferase Ec:2.7.4.11 | ATP-energy + DAMP(2-) <=> ADP + DADP | cytosol | - | 435591_18_peg_1930 | -
ADK7: Adenylate kinase (dATP) | AMP + DATP <=> ADP + DADP | cytosol | - | 435591_13_1882_17_peg | -
CYTDK4: UTPcytidine 5-phosphotransferase | Cytidine + UTP => CMP + H+ + UDP | cytosol | - | 435591_18_peg_3200 or 435591_18_peg_820 | -
UTPATPT: Uridine triphosphate:AMP phosphotransferase | AMP + UTP <=> ADP + UDP | cytosol | - | 435591_13_1882_17_peg | -
ADK10: Adenylate kinase (dTTP) | AMP + DTTP <=> ADP + DTDP | cytosol | - | 435591_13_1882_17_peg | -
ADK5: Adenylate kinase (CTP) | AMP + CTP <=> ADP + CDP | cytosol | - | 435591_13_1882_17_peg | -
ADK8: Adenylate kinase (dCTP) | AMP + DCTP <=> ADP + DCDP | cytosol | - | 435591_13_1882_17_peg | -
ADK9: Adenylate kinase (dGTP) | AMP + DGTP <=> ADP + DGDP | cytosol | - | 435591_13_1882_17_peg | -

Genes: 435591_18_peg_1654, 435591_18_peg_3809, 435591_18_peg_1922, 435591_18_peg_1470, 435591_18_peg_1831, 435591_18_peg_3426, 435591_18_peg_1930, 435591_18_peg_3200, 435591_18_peg_820, 435591_13_1882_17_peg